One subsystem of SRR9205838.asm1 (Gibbons-Lab/2021_microbiome_course_data), a genome-scale metabolic model of an organism or community that the file does not name: 62 reactions and 55 genes.
The model file names no subsystems; reactions are grouped by the subsystem or pathway that their identifiers have in BiGG, VMH, KEGG or MetaCyc, so a group may be only a fragment of its pathway.

- Calcium [cytosol] + Sodium [periplasm] ⇌ Calcium [periplasm] + Sodium [cytosol]. Calcium / sodium antiporter (1:1), encoded by k141_7_118.
- ATP [cytosol] + Copper [cytosol] + H2O [cytosol] → ADP [cytosol] + Copper [periplasm] + H+ [cytosol] + Phosphate [cytosol]. Copper (Cu+2) ABC transporter (periplasm) (EC 3.6.3.4), encoded by k141_113_157 or k141_60_705.
- 2-3-dihydroxybenzoylserine trimer-Fe-III [extracellular space] + H+ [periplasm] → 2-3-dihydroxybenzoylserine trimer-Fe-III [periplasm] + H+ [cytosol]. 23dhbsz3  Fe III import, encoded by k141_134_384 or k141_161_105.
- ATP [cytosol] + 2-3-dihydroxybenzoylserine trimer-Fe-III [periplasm] + H2O [cytosol] → ADP [cytosol] + 2-3-dihydroxybenzoylserine trimer-Fe-III [cytosol] + H+ [cytosol] + Phosphate [cytosol]. 23dhbsz3 Fe III transport via ABC system periplasm, encoded by k141_113_225 and k141_60_513.
- 2 2-3-dihydroxybenzoylserine trimer-Fe-III + NADPH → 2 2-3-dihydroxybenzoylserine trimer + 2 Fe2+ + 3 H+ + NADP+ in the cytosol. Fe(III)-(2,3-dihydroxybenzoylserine)3 reductase via NADPH, no gene assigned.
- 2-3-dihydroxybenzoylserine trimer + H2O → 2-3-dihydroxybenzoylserine dimer + 2,3-dihydroxybenzoylserine + H+ in the cytosol. 23DHBS polymer hydrolase, no gene assigned.
- 2-3-dihydroxybenzoylserine dimer + H2O → 2 2,3-dihydroxybenzoylserine + H+ in the cytosol. 23DHBS polymer hydrolase, no gene assigned.
- 4 Fe2+ + 4 H+ + O2 → 4 Iron (Fe3+) + 2 H2O in the cytosol. Ferroxidase (EC 1.16.3.1), encoded by k141_113_122.
- ATP [cytosol] + Fe2+ [periplasm] + H2O [cytosol] → ADP [cytosol] + Fe2+ [cytosol] + H+ [cytosol] + Phosphate [cytosol]. Iron (II) transport via ABC system (periplasm), encoded by k141_113_92.
- Fe2+ [periplasm] + H+ [periplasm] → Fe2+ [cytosol] + H+ [cytosol]. Iron (II) transport in via proton symport (periplasm), encoded by k141_60_169.
- ATP [cytosol] + Fe(III)dicitrate [periplasm] + H2O [cytosol] → ADP [cytosol] + 2 Citrate [cytosol] + Iron (Fe3+) [cytosol] + H+ [cytosol] + Phosphate [cytosol]. Iron transport from ferric-dicitrate via ABC system (periplasm), encoded by k141_131_6 or k141_145_301 or (k141_113_225 and k141_60_513).
- ATP [cytosol] + Fe-enterobactin [periplasm] + H2O [cytosol] → ADP [cytosol] + Fe-enterobactin [cytosol] + H+ [cytosol] + Phosphate [cytosol]. Fe-enterobactin transport via ABC system (periplasm) (EC 3.6.3.34), encoded by k141_113_225 and k141_60_513.
- 2 Fe-enterobactin + NADPH → 2 Enterochelin + 2 Fe2+ + H+ + NADP+ in the cytosol. Fe-enterobactin reduction via nadph, no gene assigned.
- Enterochelin [periplasm] + H+ [periplasm] → Enterochelin [extracellular space] + H+ [cytosol]. Enterochelin transport (secretion periplasm), no gene assigned.
- 4 Fe2+ + 4 H+ + O2 → 4 Iron (Fe3+) + 2 H2O in the periplasm. Ferroxidase (EC 1.16.3.1), no gene assigned.
- ATP [cytosol] + Iron (Fe3+) [periplasm] + H2O [cytosol] → ADP [cytosol] + Iron (Fe3+) [cytosol] + H+ [cytosol] + Phosphate [cytosol]. Iron (III) transport via ABC system (periplasm to cytoplasm) (EC 3.6.3.30), encoded by k141_145_128.
- ATP [cytosol] + H2O [cytosol] + Mercury charged 2 [cytosol] → ADP [cytosol] + H+ [cytosol] + Mercury charged 2 [periplasm] + Phosphate [cytosol]. Mercury (Hg+2) ABC transporter (periplasm), encoded by k141_113_157.
- Magnesium [periplasm] → Magnesium [cytosol]. Magnesium (+2) transport in via diffusion, encoded by k141_162_111.
- ATP [cytosol] + H2O [cytosol] + Magnesium [periplasm] → ADP [cytosol] + H+ [cytosol] + Magnesium [cytosol] + Phosphate [cytosol]. Magnesium (Mg+2) ABC transporter (ubtake, periplasm) (EC 3.6.3.2), encoded by k141_114_15 or k141_57_48 or (k141_134_120 and k141_162_111).
- 2 H+ [periplasm] + Sodium [cytosol] → 2 H+ [cytosol] + Sodium [periplasm]. Sodium proton antiporter (H:NA is 2) (periplasm), encoded by k141_60_176.
- H+ [periplasm] + Sodium [cytosol] → H+ [cytosol] + Sodium [periplasm]. Sodium transport out via proton antiport (cytoplasm to periplasm), encoded by k141_113_99 or k141_134_87 or k141_145_164 or k141_25_37 or k141_34_9.
- Ammonium [periplasm] ⇌ Ammonium [cytosol]. Ammonia reversible transport (periplasm), spontaneous (no gene).
- Nitrite [cytosol] + Nitrate [periplasm] → Nitrite [periplasm] + Nitrate [cytosol]. Nitrate transport in via nitrite antiport (periplasm), no gene assigned.
- O2 [periplasm] ⇌ O2 [cytosol]. O2 transport via diffusion (periplasm), spontaneous (no gene).
- Phosphate [cytosol] → Phosphate [periplasm]. Phosphate export via facillated diffusion (periplasm), encoded by k141_114_18.
- ATP [cytosol] + H2O [cytosol] + Phosphate [periplasm] → ADP [cytosol] + H+ [cytosol] + 2 Phosphate [cytosol]. Phosphate transport via ABC system (uptake, periplasm) (EC 3.6.3.27), encoded by k141_145_18 and k141_145_19 and k141_145_20.
- H+ [periplasm] + Salmochelin-S2-Fe-III [extracellular space] → H+ [cytosol] + Salmochelin-S2-Fe-III [periplasm]. Salmochelin s2 Fe III import, encoded by k141_134_384.
- ATP [cytosol] + H2O [cytosol] + Salmochelin-S2-Fe-III [periplasm] → ADP [cytosol] + H+ [cytosol] + Phosphate [cytosol] + Salmochelin-S2-Fe-III [cytosol]. Salmochelin s2 Fe III transport via ABC system periplasm, encoded by k141_113_225 and k141_60_513.
- FADH2 + 2 Salmochelin-S2-Fe-III → FAD + 2 Fe2+ + 4 H+ + 2 Salmochelin-S2 in the cytosol. Salmochelin s2 Fe III reduction and offloading, no gene assigned.
- H2O + Salmochelin-S2 → Salmochelin-S1 + Salmochelin-SX in the cytosol. Salmochelin s2 hydrolase, no gene assigned.
- H2O + Salmochelin-S1 → 2,3-dihydroxybenzoylserine + Salmochelin-SX + H+ in the cytosol. Salmochelin s1 hydrolase, no gene assigned.
- ATP [cytosol] + H2O [cytosol] + Salmochelin-S4-Fe-III [periplasm] → ADP [cytosol] + H+ [cytosol] + Phosphate [cytosol] + Salmochelin-S4-Fe-III [cytosol]. Salmochelin S4 Fe III transport via ABC system periplasm, encoded by k141_113_225 and k141_60_513.
- Reduced FMN + 2 Salmochelin-S4-Fe-III → 2 Fe2+ + FMN C17H19N4O9P + 4 H+ + 2 Salmochelin-S4 in the cytosol. Salmochelin S4 Fe III reduction Fe III unloading, no gene assigned.
- H+ [periplasm] + Salmochelin-S4 [periplasm] → H+ [cytosol] + Salmochelin-S4 [extracellular space]. Salmochelin S4 transport secretion periplasm, no gene assigned.
- Selenite [extracellular space] ⇌ Selenite [cytosol]. Selenite transport via diffusion, cytosol, no gene assigned.
- ATP [cytosol] + H2O [cytosol] + Selenate [periplasm] → ADP [cytosol] + H+ [cytosol] + Phosphate [cytosol] + Selenate [cytosol]. Selenatenate transport via ABC system (periplasm), encoded by k141_156_30 or k141_60_692.
- Selenate [extracellular space] ⇌ Selenate [cytosol]. SELt, no gene assigned.
- 2 H+ [periplasm] + Selenate [periplasm] → 2 H+ [cytosol] + Selenate [cytosol]. Selenate transport via proton symport (periplasm), encoded by k141_60_692.
- ATP [cytosol] + H2O [cytosol] + Selenite [periplasm] → ADP [cytosol] + H+ [cytosol] + Phosphate [cytosol] + Selenite [cytosol]. Selenite ABC transporter (periplasm), encoded by k141_60_692.
- H+ [periplasm] + Selenite [periplasm] → H+ [cytosol] + Selenite [cytosol]. Selenite transport via proton symport (periplasm), encoded by k141_60_692.
- H+ [periplasm] + Sulfate [periplasm] → H+ [cytosol] + Sulfate [cytosol]. Sulfate transport in via proton symport (periplasm to cytoplasm), encoded by k141_7_54.
- ATP [cytosol] + H2O [cytosol] + Sulfate [periplasm] → ADP [cytosol] + H+ [cytosol] + Phosphate [cytosol] + Sulfate [cytosol]. Sulfate transport via ABC system (periplasm) (EC 3.6.3.25), encoded by k141_145_19 or k141_145_330 or k141_145_409 or k141_28_62 or k141_60_549 or k141_60_692 or (k141_145_19 and k141_145_330).
- ATP [cytosol] + H2O [cytosol] + Thiosulfate [periplasm] → ADP [cytosol] + H+ [cytosol] + Phosphate [cytosol] + Thiosulfate [cytosol]. Thiosulfate transport via ABC system (periplasm) (EC 3.6.3.25), encoded by k141_28_62 or k141_60_549 or k141_60_692.
- ATP [cytosol] + Cadmium [cytosol] + H2O [cytosol] → ADP [cytosol] + Cadmium [periplasm] + H+ [cytosol] + Phosphate [cytosol]. Cadmium (Cd+2) ABC transporter (periplasm) (EC 3.6.3.3, 3.6.3.46), encoded by k141_113_157.
- Cadmium [periplasm] → Cadmium [cytosol]. Cadmium (+2) transport in via permease (no H+), no gene assigned.
- Cadmium [cytosol] + H+ [periplasm] → Cadmium [periplasm] + H+ [cytosol]. Cadmium (Cd+2) transport out via proton antiport (periplasm), encoded by k141_60_47.
- 2 Chloride [cytosol] + H+ [periplasm] → 2 Chloride [periplasm] + H+ [cytosol]. Chloride transport out via proton antiport (2:1) (periplasm), encoded by k141_113_205 or k141_134_413.
- Chloride [periplasm] → Chloride [cytosol]. Chloride ion transport in via diffusion (periplasm), no gene assigned.
- ATP [cytosol] + Co2+ [cytosol] + H2O [cytosol] → ADP [cytosol] + Co2+ [periplasm] + H+ [cytosol] + Phosphate [cytosol]. Cobalt (Co+2) ABC transporter (periplasm), encoded by k141_113_157 or k141_156_30.
- ATP [cytosol] + Co2+ [periplasm] + H2O [cytosol] → ADP [cytosol] + Co2+ [cytosol] + H+ [cytosol] + Phosphate [cytosol]. Cobalt II transport via ABC system periplasm I, encoded by k141_145_301 or k141_156_30.
- Co2+ [cytosol] + H+ [periplasm] → Co2+ [periplasm] + H+ [cytosol]. Cobalt (Co+2) transport out via proton antiport (periplasm), encoded by k141_60_47.
- ATP [cytosol] + H2O [cytosol] + Potassium [periplasm] → ADP [cytosol] + H+ [cytosol] + Potassium [cytosol] + Phosphate [cytosol]. Potassium ABC transporter (periplasm) (EC 3.6.3.10, 3.6.3.12), encoded by (k141_25_154 and k141_25_155) or (k141_25_154 and k141_25_155 and k141_25_156) or (k141_25_154 and k141_25_155 and k141_25_156 and k141_25_158).
- H+ [periplasm] + Potassium [cytosol] → H+ [cytosol] + Potassium [periplasm]. Potassium transport out via proton antiport (periplasm), encoded by k141_113_146 or k141_134_87 or k141_145_164 or k141_162_187 or k141_34_9 or k141_60_558.
- H+ [periplasm] + Potassium [periplasm] → H+ [cytosol] + Potassium [cytosol]. Potassium transport in via proton symport (periplasm), encoded by k141_113_202 or k141_134_117 or k141_145_162 or k141_162_196 or (k141_145_162 and k141_162_197).
- H+ [periplasm] + Manganese [cytosol] → H+ [cytosol] + Manganese [periplasm]. Manganese (Mn+2) transport out via proton antiport (periplasm), encoded by k141_60_47.
- ATP [cytosol] + H2O [cytosol] + Manganese [periplasm] → ADP [cytosol] + H+ [cytosol] + Manganese [cytosol] + Phosphate [cytosol]. Manganese Mn2 transport via ABC system periplasm (EC 3.6.3.35), encoded by k141_156_30 or k141_156_35 or k141_162_61 or (k141_131_6 and k141_162_61).
- ATP [cytosol] + H2O [cytosol] + Nickel [cytosol] → ADP [cytosol] + H+ [cytosol] + Nickel [periplasm] + Phosphate [cytosol]. Nickle (Ni+2) ABC transporter (periplasm) (EC 3.6.3.24), encoded by k141_113_157.
- ATP [cytosol] + H2O [cytosol] + Nickel [periplasm] → ADP [cytosol] + H+ [cytosol] + Nickel [cytosol] + Phosphate [cytosol]. Nickel transport via ABC system (uptake, periplasm) (EC 3.6.3.24), encoded by k141_156_30 or k141_57_102 or k141_57_48.
- H+ [periplasm] + Nickel [cytosol] → H+ [cytosol] + Nickel [periplasm]. Nickle (Ni+2) transport out via proton antiport (periplasm), encoded by k141_60_47.
- ATP [cytosol] + H2O [cytosol] + Zinc [cytosol] → ADP [cytosol] + H+ [cytosol] + Phosphate [cytosol] + Zinc [periplasm]. Zinc (Zn+2) ABC transporter, efflux (periplasm) (EC 3.6.3.5), encoded by k141_113_157.
- ATP [cytosol] + H2O [cytosol] + Zinc [periplasm] → ADP [cytosol] + H+ [cytosol] + Phosphate [cytosol] + Zinc [cytosol]. Zinc (Zn+2) transport via ABC system (periplasm) (EC 3.6.3.5), encoded by k141_105_33 or k141_156_30 or k141_60_748 or (k141_105_33 and k141_162_61) or (k141_131_6 and k141_162_61) or (k141_156_13 and k141_162_61) or (k141_162_61 and k141_60_748).
- H+ [periplasm] + Zinc [cytosol] → H+ [cytosol] + Zinc [periplasm]. Zinc (Zn+2) transport out via proton antiport (periplasm), encoded by k141_60_47.

Subsystem: Inorganic Ion Transport and Metabolism